Glycerolipid metabolism in Gardnerella vaginalis
Subsystem of 2702.97 (emmamglass/bacterialvaginosis_interactions), a genome-scale metabolic model of Gardnerella vaginalis. It holds 6 reactions and 7 genes.
The model file names no subsystems; reactions are grouped by the subsystem or pathway that their identifiers have in BiGG, VMH, KEGG or MetaCyc, so a group may be only a fragment of its pathway.
Gene identifiers with a prefix, such as pbw:D172_005850, appear to be sequence matches in KEGG and can belong to other species.

- Triglyceride + H2O <-> 1,2-Diacyl-sn-glycerol + Fatty acid + H+ in the cytosol. Triacylglycerol acylhydrolase (EC 3.1.1.3), encoded by pbw:D172_005850.
- Glycerol-3-phosphate + H2O -> Glycerol + Phosphate in the cytosol. Sn-Glycerol-3-Phosphate Phosphohydrolase (EC 3.1.3.21), encoded by goq:ACH46_11765 or gvg:HMPREF0421_20592.
- Diglucosyl-diacylglycerol + Phosphatidylglycerol <-> Glycerophosphoglycoglycerolipid + 1,2-Diacyl-sn-glycerol in the cytosol. Phosphatidylglycerol:Membrane-Derived-Oligosaccharide-D-Glucose Glycerophosphotransferase (EC 2.7.8.20), encoded by ctet:BN906_02139.
- UDP-glucose + 1,2-Diacyl-sn-glycerol <-> Glcbeta1->3acyl2Gro + UDP in the cytosol. UDPglucose:1,2-diacylglycerol 3-D-glucosyltransferase (EC 2.4.1.157, 2.4.1.336), encoded by gvg:HMPREF0421_20434.
- ATP + 1,2-Diacyl-sn-glycerol <-> 1,2-diacyl-sn-glycerol 3-phosphate + ADP + H+ in the cytosol. ATP:1,2-diacylglycerol 3-phosphotransferase (EC 2.7.1.107), encoded by bdn:BBDE_0462 or apr:Apre_0330.
- H2O + 1,2-Diacyl-sn-glycerol <-> Glyceride + Carboxylic acid + H+ in the cytosol. Diacylglycerol Acylhydrolase (EC 3.1.1.3, 3.1.1.79), encoded by pbw:D172_005850.

Genes: gvg:HMPREF0421_20434, bdn:BBDE_0462, apr:Apre_0330, pbw:D172_005850, goq:ACH46_11765, gvg:HMPREF0421_20592, ctet:BN906_02139